Cardiolipin Biosynthesis CL(i-12:0/a-21:0/i-18:0/i-22:0) (SMP0050645, PW051553)

Organism: Homo sapiens
Category: Disease

Summary:
Cardiolipin (CL) is an important component of the inner mitochondrial membrane where it constitutes about 20% of the total lipid composition. It is essential for the optimal function of numerous enzymes that are involved in mitochondrial energy metabolism. (Wikipedia) Cardiolipin biosynthesis occurs mainly in the mitochondria, but there also exists an alternative synthesis route for CDP-diacylglycerol that takes place in the endoplasmic reticulum. This second route may supplement this pathway. All membrane-localized enzymes are coloured dark green in the image. First, dihydroxyacetone phosphate (or glycerone phosphate) from glycolysis is used by the cytosolic enzyme glycerol-3-phosphate dehydrogenase [NAD(+)] to synthesize sn-glycerol 3-phosphate. Second, the mitochondrial outer membrane enzyme glycerol-3-phosphate acyltransferase esterifies an acyl-group to the sn-1 position of sn-glycerol 3-phosphate to form 1-acyl-sn-glycerol 3-phosphate (lysophosphatidic acid or LPA). Third, the enzyme 1-acyl-sn-glycerol-3-phosphate acyltransferase converts LPA into phosphatidic acid (PA or 1,2-diacyl-sn-glycerol 3-phosphate) by esterifying an acyl-group to the sn-2 position of the glycerol backbone. PA is then transferred to the inner mitochondrial membrane to continue cardiolipin synthesis. Fourth, magnesium-dependent phosphatidate cytidylyltransferase catalyzes the conversion of PA into CDP-diacylglycerol. Fifth, CDP-diacylglycerol--glycerol-3-phosphate 3-phosphatidyltransferase synthesizes phosphatidylglycerophosphate (PGP). Sixth, phosphatidylglycerophosphatase and protein-tyrosine phosphatase dephosphorylates PGP to form phosphatidylglycerol (PG). Last, cardiolipin synthase catalyzes the synthesis of cardiolipin by transferring a phosphatidyl group from a second CDP-diacylglycerol to PG. It requires a divalent metal cation cofactor. Newly synthesized cardiolipins undergo remodeling, a process carried out by the enzyme tafazzin. A mutated tafazzin gene disrupts this post-synthetic remodeling and causes Barth syndrome (BTHS), an X-linked human disease (PMID: 16973164). BTHS patients seem to lack acyl specificity and consequently, many potential cardiolipin species can exist (PMID: 16226238).

Reactions and transport:
1. NADH + Dihydroxyacetone phosphate + Hydrogen Ion => NAD + Glycerol 3-phosphate; catalysed by Glycerol-3-phosphate dehydrogenase [NAD(+)], cytoplasmic (GPD1)
2. Isododecanoyl-CoA + Glycerol 3-phosphate => Coenzyme A + LPA(i-12:0/0:0); catalysed by Glycerol-3-phosphate acyltransferase 1, mitochondrial (GPAM)
3. LPA(i-12:0/0:0) + Anteisoheneicosanoyl-CoA => Coenzyme A + PA(i-12:0/a-21:0); catalysed by 1-acyl-sn-glycerol-3-phosphate acyltransferase epsilon (AGPAT5)
4. Cytidine triphosphate + PA(i-12:0/a-21:0) => CDP-DG(i-12:0/a-21:0) + Pyrophosphate; catalysed by Phosphatidate cytidylyltransferase 2 (CDS2); EC 2.7.7.41
5. CDP-DG(i-12:0/a-21:0) + Glycerol 3-phosphate => Cytidine monophosphate + PGP(i-12:0/a-21:0); catalysed by CDP-diacylglycerol--glycerol-3-phosphate 3-phosphatidyltransferase, mitochondrial (PGS1); EC 2.7.8.5
6. Water + PGP(i-12:0/a-21:0) => Phosphate + PG(i-12:0/a-21:0); catalysed by Phosphatidylglycerophosphatase and protein-tyrosine phosphatase 1 (PTPMT1)
7. CDP-DG(i-18:0/i-22:0) + PG(i-12:0/a-21:0) => Cytidine monophosphate + CL(i-12:0/a-21:0/i-18:0/i-22:0); catalysed by Cardiolipin synthase (CRLS1)

Linked pathways:
Glycolysis via Dihydroxyacetone phosphate

Proteins:
Phosphatidate cytidylyltransferase 2 (CDS2, O95674); Cardiolipin synthase (CRLS1, Q9UJA2); CDP-diacylglycerol--glycerol-3-phosphate 3-phosphatidyltransferase, mitochondrial (PGS1, Q32NB8); Glycerol-3-phosphate acyltransferase 1, mitochondrial (GPAM, Q9HCL2); Glycerol-3-phosphate dehydrogenase [NAD(+)], cytoplasmic (GPD1, P21695); Phosphatidylglycerophosphatase and protein-tyrosine phosphatase 1 (PTPMT1, Q8WUK0); 1-acyl-sn-glycerol-3-phosphate acyltransferase epsilon (AGPAT5, Q9NUQ2)

Metabolites:
Anteisoheneicosanoyl-CoA; CDP-DG(i-12:0/a-21:0); CDP-DG(i-18:0/i-22:0); CL(i-12:0/a-21:0/i-18:0/i-22:0); Coenzyme A; Cytidine monophosphate; Cytidine triphosphate; Dihydroxyacetone phosphate; Glycerol 3-phosphate; Hydrogen Ion; Isododecanoyl-CoA; LPA(i-12:0/0:0); NAD; NADH; PA(i-12:0/a-21:0); PG(i-12:0/a-21:0); PGP(i-12:0/a-21:0); Phosphate; Pyrophosphate; Water

References:
PMID 16678169, PMID 21173190, PMID 22409430, PMID 18238778, PMID 16460752, PMID 24549054, PMID 7772607, PMID 14702039, PMID 17974005